MetaDraft reactions lab-llav2 in an organism or community that the file does not name
Subsystem of MD3 (SystemsBioinformatics/pub-data), a genome-scale metabolic model of an organism or community that the file does not name. It holds 34 reactions and 19 genes.

reaction | equation | compartment | EC | gene rule | PMID
2 hydroxy 3 methylbutanoate dehydrogenase | 3-Methyl-2-oxobutanoate + H+ + NADH ⇌ 2 hydroxy 3 methyl butanoate + NAD+ | cytosol | - | BP1360 | -
2 hydroxy 3 methylpentanoate dehydrogenase | (S)-3-Methyl-2-oxopentanoate + H+ + NADH ⇌ 2 hydroxy 3 methyl pentanoate + NAD+ | cytosol | - | BP1360 | -
L 2 hydroxyisocaproate dehydrogenase | 4-Methyl-2-oxopentanoate + H+ + NADH ⇌ L 2 hydroxyisocaproate + NAD+ | cytosol | - | BP1360 | -
N acetylgalactosamine PTS | N Acetyl D galactosamine [extracellular space] + Phosphoenolpyruvate [cytosol] → N Acetyl D galactosamine 6 phosphate C8H16NO9P [cytosol] + Pyruvate [cytosol] | several | - | BP1501 | -
N-Acetyl-D-glucosamine transport via PEP:Pyr PTS | N-Acetyl-D-glucosamine [extracellular space] + Phosphoenolpyruvate [cytosol] → N-Acetyl-D-glucosamine 6-phosphate [cytosol] + Pyruvate [cytosol] | several | - | BP1501 | -
2 Aminoethyl phosphonate AEP transport via ABC system | 2 Aminoethyl phosphonate [extracellular space] + ATP [cytosol] + H2O [cytosol] → 2 Aminoethyl phosphonate [cytosol] + ADP [cytosol] + H+ [cytosol] + Phosphate [cytosol] | several | - | BP3476 | -
4 amino 5 hydroxymethyl 2 methylpyrimidine synthetase | 5-amino-1-(5-phospho-D-ribosyl)imidazole + H2O → 4-Amino-5-hydroxymethyl-2-methylpyrimidine + Glycolaldehyde + 0.5 O2 + Phosphate | cytosol | - | BP1210 | -
Aspartate racemase | D-Aspartate ⇌ L-Aspartate | cytosol | 5.1.1.13 | BP0053 | -
Cellobiose transport via PEPPyr PTS | Cellobiose [extracellular space] + Phosphoenolpyruvate [cytosol] → 6-Phospho-beta-D-glucosyl-(1,4)-D-glucose [cytosol] + Pyruvate [cytosol] | several | - | BP1501 | -
CDP ribitol phosphoribitoltransferase 25 units with ribitol P | 25 CDPribitol + Undecaprenyl diphospho N acetylglucosamine N acetylmannosamine glycerolphosphate → 25 CMP + 25 H+ + Undecaprenyl teichoic acid with ribitol | cytosol | - | BP1624 | -
D Alanine lipoteichoic acid ligase | 0.01 Lipoteichoic acid n16 Lactis specific + 6 D-Alanine + 6 ATP → 0.01 Lipoteichoic acid n16 with 038 ala substitutions + 6 ADP + 6 Phosphate | cytosol | - | BP2990 | -
Dihydroxyacetone phosphotransferase | Dihydroxyacetone + Phosphoenolpyruvate → Dihydroxyacetone phosphate + Pyruvate | cytosol | 2.7.1.121 | BP1501 | -
Glycerol-3-phosphate dehydrogenase (FAD) | FAD + Glycerol 3-phosphate ⇌ Dihydroxyacetone phosphate + FADH2 | cytosol | 1.1.5.3, 1.1.99.5 | BP2644 | -
Formylmethionine deformylase | N Formyl L methionine + H2O → Formate + L-Methionine | cytosol | 3.5.1.31 | BP0552 | -
Fumarate reductase NADH | Fumarate + H+ + NADH ⇌ NAD+ + Succinate | cytosol | - | BP2648 | -
D-fructose transport via PEP:Pyr PTS | D-Fructose [extracellular space] + Phosphoenolpyruvate [cytosol] → D-Fructose 1-phosphate [cytosol] + Pyruvate [cytosol] | several | - | BP1501 | -
Glycerol 3 phosphate dehydrogenase  menaquinone 7 | Glycerol 3-phosphate + Menaquinone 7 → Dihydroxyacetone phosphate + Menaquinol 7 | cytosol | - | BP2644 | - Closed in the default model.
Galactitol transport via PEP:Pyr PTS | Galactitol [extracellular space] + Phosphoenolpyruvate [cytosol] → Galactitol 1-phosphate [cytosol] + Pyruvate [cytosol] | several | - | BP1501 | -
D-glucose transport via PEP:Pyr PTS | D-Glucose [extracellular space] + Phosphoenolpyruvate [cytosol] → D-Glucose 6-phosphate [cytosol] + Pyruvate [cytosol] | several | - | BP1501 | -
Glycine betaine transport via ABC system | ATP [cytosol] + Glycine betaine [extracellular space] + H2O [cytosol] → ADP [cytosol] + Glycine betaine [cytosol] + H+ [cytosol] + Phosphate [cytosol] | several | - | BP2057 | -
3 hydroxyisobutyrate dehydrogenase | 3-Hydroxy-2-methylpropanoate + NAD+ → 2-Methyl-3-oxopropanoate + H+ + NADH | cytosol | - | BP3053 | -
Histidyl tRNA synthetase | ATP + L-Histidine + TRNA(His) → AMP + H+ + L-Histidyl-tRNA(His) + Diphosphate | cytosol | - | BP2189 | -
Imidazole glycerol 3 phosphate synthase | L-Glutamine + 5-[(5-phospho-1-deoxyribulos-1-ylamino)methylideneamino]-1-(5-phosphoribosyl)imidazole-4-carboxamide → 5-Amino-1-(5-Phospho-D-ribosyl)imidazole-4-carboxamide + D-erythro-1-(Imidazol-4-yl)glycerol 3-phosphate + L-Glutamate + 2 H+ | cytosol | 2.4.2.-, 4.1.3.-, 4.3.2. | BP3773 | -
Histidinol phosphate transaminase | L-Glutamate + 3-(Imidazol-4-yl)-2-oxopropyl phosphate → 2-Oxoglutarate + H+ + L-Histidinol phosphate | cytosol | 2.6.1.9 | BP2194 | -
D-mannose transport via PEP:Pyr PTS | D-Mannose [extracellular space] + Phosphoenolpyruvate [cytosol] → D-Mannose 6-phosphate [cytosol] + Pyruvate [cytosol] | several | - | BP1501 | -
Manganese transport via ABC system | ATP [cytosol] + H2O [cytosol] + Manganese [extracellular space] → ADP [cytosol] + H+ [cytosol] + Manganese [cytosol] + Phosphate [cytosol] | several | 3.6.3.35 | BP3081 | -
Mannitol transport via PEP:Pyr PTS | D-Mannitol [extracellular space] + Phosphoenolpyruvate [cytosol] → D-Mannitol 1-phosphate [cytosol] + Pyruvate [cytosol] | several | - | BP1501 | -
Ornithine cyclodeaminase | L Ornithine → H+ + Ammonia + L-Proline | cytosol | - | BP1505 | -
L-proline transport via ABC system | ATP [cytosol] + H2O [cytosol] + L-Proline [extracellular space] → ADP [cytosol] + H+ [cytosol] + Phosphate [cytosol] + L-Proline [cytosol] | several | - | BP2057 | -
D-sorbitol transport via PEP:Pyr PTS | Phosphoenolpyruvate [cytosol] + D-Sorbitol [extracellular space] → Pyruvate [cytosol] + D-Sorbitol 6-phosphate [cytosol] | several | - | BP1501 | -
Sucrose transport via PEP:Pyr PTS | Phosphoenolpyruvate [cytosol] + Sucrose [extracellular space] → Pyruvate [cytosol] + Sucrose 6-phosphate [cytosol] | several | - | BP1501 | -
Trehalose transport via PEP:Pyr PTS | Phosphoenolpyruvate [cytosol] + Trehalose [extracellular space] → Pyruvate [cytosol] + Alpha,alpha'-Trehalose 6-phosphate [cytosol] | several | 2.7.1.69 | BP1501 | -
Tryptophanyl tRNA synthetase | ATP + TRNA(Trp) + L-Tryptophan → AMP + H+ + Diphosphate + L-Tryptophanyl-tRNA(Trp) | cytosol | - | BP1143 | -
Tyrosyl tRNA synthetase | ATP + TRNA(Tyr) + L-Tyrosine → AMP + H+ + Diphosphate + L-Tyrosyl-tRNA(Tyr) | cytosol | - | BP2954 | -